One subsystem of Path2Models BMID000000141536, a genome-scale metabolic model of Thermoanaerobacter mathranii (strain DSM 11426 / CIP 108742 / A3): 18 reactions and 14 genes.
The model assigns no subsystems; reactions are grouped by the KEGG pathway of their KEGG reaction, so a group may be only a fragment of its pathway. Arrows are two-way because the pipeline did not curate directions.

1. pyruvate:pyruvate acetaldehydetransferase (decarboxylating), EC 2.2.1.6, 4.1.3.18
   H(+) + 2 pyruvate <=> CO(2) + 2-acetyllactate  (intracellular)
   Genes: Tmath_0030 or Tmath_0037

2. 2,3-Dihydroxy-3-methylbutanoate:NADP+ oxidoreductase (isomerizing), EC 1.1.1.86
   H(+) + 2-acetyllactate + NADPH <=> NADP(+) + 2,3-dihydroxy-3-methylbutanoate  (intracellular)
   Genes: Tmath_0031

3. 2,3-Dihydroxy-3-methylbutanoate hydro-lyase, EC 4.2.1.9
   2,3-dihydroxy-3-methylbutanoate <=> H2O + 3-methyl-2-oxobutanoate  (intracellular)
   Genes: Tmath_0036

4. L-Valine:2-oxoglutarate aminotransferase, EC 2.6.1.42, 2.6.1.6
   3-methyl-2-oxobutanoate + L-glutamate <=> L-valine zwitterion + 2-oxoglutarate  (intracellular)
   Genes: Tmath_0914 or Tmath_1879

5. 5,10-Methylenetetrahydrofolate:3-methyl-2-oxobutanoate hydroxymethyltransferase, EC 2.1.2.11
   (6R)-5,10-methylenetetrahydrofolate + H2O + 3-methyl-2-oxobutanoate <=> (6S)-5,6,7,8-tetrahydrofolate + 2-dehydropantoate  (intracellular)
   Genes: Tmath_0538

6. L-aspartate 1-carboxy-lyase (beta-alanine-forming), EC 4.1.1.11, 4.1.1.15
   H(+) + L-aspartate(1-) <=> CO(2) + beta-alanine zwitterion  (intracellular)
   Genes: Tmath_0536

7. (R)-Pantoate:beta-alanine ligase (AMP-forming), EC 6.3.2.1
   H(+) + diphosphate(3-) + AMP + (R)-pantothenate <=> beta-alanine zwitterion + ATP + (R)-pantoate  (intracellular)
   Genes: Tmath_0537

8. Pantothenate amidohydrolase, EC 3.5.1.22
   H2O + (R)-pantothenate <=> beta-alanine zwitterion + (R)-pantoate  (intracellular)
   Genes: Tmath_0537

9. N-[(R)-4'-Phosphopantothenoyl]-L-cysteine carboxy-lyase, EC 4.1.1.36
   H(+) + N-[(R)-4-phosphonatopantothenoyl]-L-cysteinate <=> CO(2) + D-pantetheine 4'-phosphate  (intracellular)
   Genes: Tmath_1365

10. ATP:pantothenate 4'-phosphotransferase, EC 2.7.1.33, 2.7.1.34
   H(+) + D-pantetheine 4'-phosphate + ADP <=> pantetheine + ATP  (intracellular)
   Genes: Tmath_2006

11. ATP:pantetheine-4'-phosphate adenylyltransferase, EC 2.7.7.3
   H(+) + ATP + D-pantetheine 4'-phosphate <=> diphosphate(3-) + 3'-dephospho-CoA(2-)  (intracellular)
   Genes: Tmath_1343

12. ATP:dephospho-CoA 3'-phosphotransferase, EC 2.7.1.24
   H(+) + CoA + ADP <=> ATP + 3'-dephospho-CoA(2-)  (intracellular)
   Genes: Tmath_0851

13. Dephospho-CoA nucleotidohydrolase, EC 3.6.1.9
   H2O + 3'-dephospho-CoA(2-) <=> 2 H(+) + AMP + D-pantetheine 4'-phosphate  (intracellular)
   Genes: Tmath_1343

14. (R)-4'-Phosphopantothenate:L-cysteine ligase, EC 6.3.2.5
   H(+) + diphosphate(3-) + AMP + N-[(R)-4-phosphonatopantothenoyl]-L-cysteinate <=> ATP + (R)-4'-phosphopantothenate + L-cysteine zwitterion  (intracellular)
   Genes: Tmath_1365

15. (R)-4'-Phosphopantothenate:L-cysteine ligase, EC 6.3.2.5
   (R)-4'-phosphopantothenate + L-cysteine zwitterion + CTP(3-) <=> H(+) + diphosphate(3-) + CMP + N-[(R)-4-phosphonatopantothenoyl]-L-cysteinate  (intracellular)
   Genes: Tmath_1365

16. ATP:pantothenate 4'-phosphotransferase, EC 2.7.1.33
   H(+) + N-[(R)-4-phosphonatopantothenoyl]-L-cysteinate + ADP <=> ATP + N-[(R)-pantothenoyl]-L-cysteinate  (intracellular)
   Genes: Tmath_2006

17. ATP:pantothenate 4'-phosphotransferase, EC 2.7.1.33
   H(+) + (R)-4'-phosphopantothenate + ADP <=> ATP + (R)-pantothenate  (intracellular)
   Genes: Tmath_2006

18. CoA:apo-[acyl-carrier-protein] pantetheinephosphotransferase, EC 2.7.8.-, 2.7.8.7
   CoA + apo-[acyl-carrier protein] <=> adenosine 3',5'-bisphosphate + holo-[acyl-carrier protein]  (intracellular)
   Genes: Tmath_1834

Subsystem: Pantothenate and CoA biosynthesis